One subsystem of HCC_2998_Zielinski_2017_core (PhysiCelldFBA/dfba_sbml_models), a genome-scale metabolic model of Homo sapiens: 27 reactions and 22 genes.
The model file names no subsystems; reactions are grouped by the subsystem or pathway that their identifiers have in BiGG, VMH, KEGG or MetaCyc, so a group may be only a fragment of its pathway.

1. 3-methyl-2-oxobutanoate mitochondrial transport via proton symport
   3-Methyl-2-oxobutanoate [cytosol] + H+ [cytosol] <=> 3-Methyl-2-oxobutanoate [mitochondrion] + H+ [mitochondrion]

2. 3-Methyl-2-oxopentanoate mitochondrial transport via proton symport
   (S)-3-Methyl-2-oxopentanoate [cytosol] + H+ [cytosol] <=> (S)-3-Methyl-2-oxopentanoate [mitochondrion] + H+ [mitochondrion]

3. 4-methyl-2-oxopentanoate mitochondrial transport  via proton symport
   4-Methyl-2-oxopentanoate [cytosol] + H+ [cytosol] <=> 4-Methyl-2-oxopentanoate [mitochondrion] + H+ [mitochondrion]

4. Acetoacetate mitochondrial transport via H+ symport
   Acetoacetate [cytosol] + H+ [cytosol] <=> Acetoacetate [mitochondrion] + H+ [mitochondrion]
   Genes: SLC16A1

5. O-acetylcarnintine transport into mitochondria via diffusion
   O-Acetylcarnitine [cytosol] => O-Acetylcarnitine [mitochondrion]
   Genes: SLC25A20

6. arginine mitochondrial transport via ornithine carrier
   L-Arginine [cytosol] + H+ [mitochondrion] <=> H+ [cytosol] + L-Arginine [mitochondrion]
   Genes: SLC25A2 or SLC25A15

7. L-asparagine transport, mitochondrial
   L-Asparagine [cytosol] <=> L-Asparagine [mitochondrion]

8. aspartate-glutamate mitochondrial shuttle
   L-Glutamate [cytosol] + H+ [cytosol] + L-Aspartate [mitochondrion] <=> L-Aspartate [cytosol] + L-Glutamate [mitochondrion] + H+ [mitochondrion]
   Genes: SLC25A12 or SLC25A13

9. L-glutamate reversible transport via proton symport, mitochondrial
   L-Glutamate [cytosol] + H+ [cytosol] <=> L-Glutamate [mitochondrion] + H+ [mitochondrion]
   Genes: SLC25A12 or SLC25A13 or SLC25A22 or SLC25A18

10. ADP/ATP transporter, mitochondrial, EC 2.7.4.6
   ADP [cytosol] + ATP [mitochondrion] <=> ATP [cytosol] + ADP [mitochondrion]
   Genes: SLC25A4 or SLC25A5 or SLC25A6

11. CO2 transport (diffusion), mitochondrial
   CO2 [cytosol] <=> CO2 [mitochondrion]

12. L-carnitine transport out of mitochondria via diffusion
   L-Carnitine [mitochondrion] <=> L-Carnitine [cytosol]
   Genes: SLC25A20

13. fumarate transport, mitochondrial
   Fumarate [cytosol] + Phosphate [mitochondrion] <=> Phosphate [cytosol] + Fumarate [mitochondrion]
   Genes: SLC25A10

14. L-glutamine transport via electroneutral transporter
   L-Glutamine [cytosol] <=> L-Glutamine [mitochondrion]

15. glycine passive transport to mitochondria
   Glycine [cytosol] <=> Glycine [mitochondrion]

16. H2O transport, mitochondrial
   H2O [cytosol] <=> H2O [mitochondrion]
   Genes: AQP8

17. Uncoupling protein
   H+ [cytosol] <=> H+ [mitochondrion]
   Genes: UCP3 or UCP1 or UCP2 or UCP3 or SLC25A27 or SLC25A14 or SLC25A14

18. Lysine mitochondrial transport via ornithine carrier
   L-Lysine [cytosol] + H+ [mitochondrion] <=> H+ [cytosol] + L-Lysine [mitochondrion]
   Genes: SLC25A2 or SLC25A15

19. O2 transport (diffusion)
   O2 [cytosol] <=> O2 [mitochondrion]

20. ornithine mitochondrial transport via proton antiport
   H+ [cytosol] + Ornithine [mitochondrion] <=> Ornithine [cytosol] + H+ [mitochondrion]
   Genes: SLC25A2 or SLC25A15

21. ornithine mitochondrial transport exchange with citruline
   L-Citrulline [cytosol] + H+ [cytosol] + Ornithine [mitochondrion] <=> Ornithine [cytosol] + L-Citrulline [mitochondrion] + H+ [mitochondrion]
   Genes: SLC25A15 or SLC25A2

22. phosphatidylethanolamine scramblase
   phosphatidylethanolamine (homo sapiens) [cytosol] <=> phosphatidylethanolamine (homo sapiens) [mitochondrion]

23. L-proline transport, mitochondrial
   L-Proline [cytosol] <=> L-Proline [mitochondrion]

24. phosphatidylserine flippase
   ATP [cytosol] + H2O [cytosol] + phosphatidylserine (homo sapiens) [cytosol] => ADP [cytosol] + H+ [cytosol] + Phosphate [cytosol] + phosphatidylserine (homo sapiens) [mitochondrion]
   Genes: ATP8A1 or ATP10A

25. pyruvate mitochondrial transport via proton symport
   H+ [cytosol] + Pyruvate [cytosol] <=> H+ [mitochondrion] + Pyruvate [mitochondrion]
   Genes: SLC16A1

26. alpha-ketoglutarate/malate transporter
   L-Malate [cytosol] + 2-Oxoglutarate [mitochondrion] <=> 2-Oxoglutarate [cytosol] + L-Malate [mitochondrion]
   Genes: SLC25A11

27. citrate transport, mitochondrial
   Citrate [cytosol] + L-Malate [mitochondrion] <=> L-Malate [cytosol] + Citrate [mitochondrion]
   Genes: SLC25A1

Genes: SLC16A1, SLC25A20, SLC25A11, SLC25A2, SLC25A15, SLC25A12, SLC25A13, SLC25A4, SLC25A5, SLC25A6, SLC25A1, SLC25A10, SLC25A22, SLC25A18, AQP8, UCP3, UCP1, UCP2, SLC25A27, SLC25A14, ATP8A1, ATP10A

Subsystem: Transport, Mitochondrial